A KEGG organism pathway
Organism: Nitratiruptor sp. YY08-10 (Prokaryotes > Bacteria > Campylobacterota > Nitratiruptor)
Genes are placed on KEGG's reference pathway by orthology. The organism may not use every step.
Only part of this genome's gene assignments is listed here.

Reactions
  D-Glucose 1-phosphate => UDP-glucose. UTP + D-Glucose 1-phosphate <=> Diphosphate + UDP-glucose (R00289, EC 2.7.7.9). Catalysed by UTP--glucose-1-phosphate uridylyltransferase: NitYY0810_C0614.
  Starch => D-Glucose 1-phosphate. Starch + Orthophosphate <=> Amylose + D-Glucose 1-phosphate (R02111, EC 2.4.1.1). Catalysed by glycogen phosphorylase: NitYY0810_C1101, NitYY0810_C1104.

This pathway is Starch and sucrose metabolism - Nitratiruptor sp. YY08-10.
KEGG pathway nih00500
Class: Metabolism > Carbohydrate metabolism
